A KEGG organism pathway
Organism: Pseudomyxococcus hansupus (Prokaryotes > Bacteria > Myxococcota > Pseudomyxococcus)
Derived from the reference map by orthology, which does not show that the pathway is active here.
Only part of this genome's gene assignments is listed here.

[Reaction sequence 1]
1. D-Fructose 6-phosphate => D-Glucosamine 6-phosphate. L-Glutamine + D-Fructose 6-phosphate <=> L-Glutamate + D-Glucosamine 6-phosphate (R00768, EC 2.6.1.16). Catalysed by glutamine---fructose-6-phosphate transaminase (isomerizing): A176_005616.
2. D-Glucosamine 6-phosphate => alpha-D-Glucosamine 1-phosphate. alpha-D-Glucosamine 1-phosphate <=> D-Glucosamine 6-phosphate (R02060, EC 5.4.2.10). Catalysed by phosphoglucosamine mutase: A176_002551.
3. alpha-D-Glucosamine 1-phosphate => N-Acetyl-alpha-D-glucosamine 1-phosphate. Acetyl-CoA + alpha-D-Glucosamine 1-phosphate <=> CoA + N-Acetyl-alpha-D-glucosamine 1-phosphate (R05332, EC 2.3.1.157). Catalysed by bifunctional UDP-N-acetylglucosamine pyrophosphorylase / glucosamine-1-phosphate N-acetyltransferase: A176_005617.
4. N-Acetyl-alpha-D-glucosamine 1-phosphate => UDP-N-acetyl-alpha-D-glucosamine. UTP + N-Acetyl-alpha-D-glucosamine 1-phosphate <=> Diphosphate + UDP-N-acetyl-alpha-D-glucosamine (R00416, EC 2.7.7.23). Catalysed by bifunctional UDP-N-acetylglucosamine pyrophosphorylase / glucosamine-1-phosphate N-acetyltransferase: A176_005617.
5. UDP-N-acetyl-alpha-D-glucosamine => UDP-N-acetyl-3-(1-carboxyvinyl)-D-glucosamine. Phosphoenolpyruvate + UDP-N-acetyl-alpha-D-glucosamine <=> UDP-N-acetyl-3-(1-carboxyvinyl)-D-glucosamine + Orthophosphate (R00660, EC 2.5.1.7). Catalysed by UDP-N-acetylglucosamine 1-carboxyvinyltransferase: A176_001966.
6. UDP-N-acetyl-3-(1-carboxyvinyl)-D-glucosamine => UDP-N-acetylmuramate. UDP-N-acetylmuramate + NAD+ <=> UDP-N-acetyl-3-(1-carboxyvinyl)-D-glucosamine + NADH + H+ (R03191, EC 1.3.1.98). Catalysed by UDP-N-acetylmuramate dehydrogenase: A176_001319. Alternatively: UDP-N-acetylmuramate + NADP+ <=> UDP-N-acetyl-3-(1-carboxyvinyl)-D-glucosamine + NADPH + H+ (R03192, EC 1.3.1.98). Catalysed by UDP-N-acetylmuramate dehydrogenase: A176_001319.

[Reaction sequence 2]
1. D-Fructose 6-phosphate <=> D-Mannose 6-phosphate. D-Mannose 6-phosphate <=> D-Fructose 6-phosphate (R00772, EC 5.3.1.8). Catalysed by mannose-6-phosphate isomerase: A176_003411.
2. D-Mannose 6-phosphate <=> D-Mannose 1-phosphate (R01818, EC 5.4.2.8). Catalysed by phosphomannomutase: A176_001195; phosphomannomutase / phosphoglucomutase: A176_000386.
3. D-Mannose 1-phosphate => GDP-mannose. GTP + D-Mannose 1-phosphate <=> Diphosphate + GDP-mannose (R00885, EC 2.7.7.13). Catalysed by mannose-1-phosphate guanylyltransferase: A176_004955; mannose-1-phosphate guanylyltransferase: A176_000383.
4. GDP-mannose => GDP-4-dehydro-6-deoxy-D-mannose. GDP-mannose <=> GDP-4-dehydro-6-deoxy-D-mannose + H2O (R00888, EC 4.2.1.47). Catalysed by GDPmannose 4,6-dehydratase: A176_001584.
5. GDP-4-dehydro-6-deoxy-D-mannose => GDP-4-amino-4,6-dideoxy-alpha-D-mannose. GDP-4-amino-4,6-dideoxy-alpha-D-mannose + 2-Oxoglutarate <=> GDP-4-dehydro-6-deoxy-D-mannose + L-Glutamate (R10460, EC 2.6.1.102). Catalysed by perosamine synthetase: A176_003755.

[Reaction sequence 3]
1. D-Ribulose 5-phosphate => D-Arabinose 5-phosphate. D-Arabinose 5-phosphate <=> D-Ribulose 5-phosphate (R01530, EC 5.3.1.13). Catalysed by arabinose-5-phosphate isomerase: A176_000973.
2. D-Arabinose 5-phosphate => 3-Deoxy-D-manno-octulosonate 8-phosphate. 3-Deoxy-D-manno-octulosonate 8-phosphate + Orthophosphate <=> Phosphoenolpyruvate + D-Arabinose 5-phosphate + H2O (R03254, EC 2.5.1.55). Catalysed by 2-dehydro-3-deoxyphosphooctonate aldolase (KDO 8-P synthase): A176_005873.
3. 3-Deoxy-D-manno-octulosonate 8-phosphate => 3-Deoxy-D-manno-octulosonate. 3-Deoxy-D-manno-octulosonate 8-phosphate + H2O <=> 3-Deoxy-D-manno-octulosonate + Orthophosphate (R03350, EC 3.1.3.45). Catalysed by 3-deoxy-D-manno-octulosonate 8-phosphate phosphatase (KDO 8-P phosphatase): A176_005874.
4. 3-Deoxy-D-manno-octulosonate => CMP-3-deoxy-D-manno-octulosonate. CTP + 3-Deoxy-D-manno-octulosonate <=> Diphosphate + CMP-3-deoxy-D-manno-octulosonate (R03351, EC 2.7.7.38). Catalysed by 3-deoxy-manno-octulosonate cytidylyltransferase (CMP-KDO synthetase): A176_005867.

[Reaction sequence 4]
1. D-Glucose 1-phosphate => dTDP-glucose. dTTP + D-Glucose 1-phosphate <=> Diphosphate + dTDP-glucose (R02328, EC 2.7.7.24). Catalysed by glucose-1-phosphate thymidylyltransferase: A176_002286.
2. dTDP-glucose => dTDP-4-oxo-6-deoxy-D-glucose. dTDP-glucose <=> dTDP-4-oxo-6-deoxy-D-glucose + H2O (R06513, EC 4.2.1.46). Catalysed by dTDP-glucose 4,6-dehydratase: A176_002284, A176_003408.
3. dTDP-4-oxo-6-deoxy-D-glucose <=> dTDP-4-dehydro-beta-L-rhamnose (R06514, EC 5.1.3.13). Catalysed by dTDP-4-dehydrorhamnose 3,5-epimerase: A176_002287.
4. dTDP-4-dehydro-beta-L-rhamnose => dTDP-L-rhamnose. dTDP-L-rhamnose + NADP+ <=> dTDP-4-dehydro-beta-L-rhamnose + NADPH + H+ (R02777, EC 1.1.1.133). Catalysed by dTDP-4-dehydrorhamnose reductase: A176_002285.

[Reaction sequence 5]
1. alpha-D-Glucose => alpha-D-Glucose 6-phosphate. ATP + alpha-D-Glucose <=> ADP + alpha-D-Glucose 6-phosphate (R01786, EC 2.7.1.2). Catalysed by glucokinase: A176_000388, A176_005929.
2. alpha-D-Glucose 6-phosphate => D-Glucose 1-phosphate. D-Glucose 1-phosphate <=> alpha-D-Glucose 6-phosphate (R00959, EC 5.4.2.2). Catalysed by phosphoglucomutase: A176_001989; phosphomannomutase / phosphoglucomutase: A176_000386.
3. D-Glucose 1-phosphate => UDP-glucose. UTP + D-Glucose 1-phosphate <=> Diphosphate + UDP-glucose (R00289, EC 2.7.7.9). Catalysed by UTP--glucose-1-phosphate uridylyltransferase: A176_005558.

[Reaction sequence 6]
1. GDP-mannose => GDP-4-dehydro-6-deoxy-D-mannose. Reaction R00888 (A176_001584), as in step 4 of reaction sequence 2.
2. GDP-4-dehydro-6-deoxy-D-mannose => GDP-6-deoxy-D-mannose. GDP-6-deoxy-D-mannose + NAD+ <=> GDP-4-dehydro-6-deoxy-D-mannose + NADH + H+ (R03397, EC 1.1.1.281). Catalysed by GDP-4-dehydro-6-deoxy-D-mannose reductase: A176_001583. Alternatively: GDP-6-deoxy-D-mannose + NADP+ <=> GDP-4-dehydro-6-deoxy-D-mannose + NADPH + H+ (R03399, EC 1.1.1.281). Catalysed by GDP-4-dehydro-6-deoxy-D-mannose reductase: A176_001583.

[Reaction sequence 7]
1. UDP-glucose => UDP-glucuronate. UDP-glucose + H2O + 2 NAD+ <=> UDP-glucuronate + 2 NADH + 2 H+ (R00286, EC 1.1.1.22). Catalysed by UDPglucose 6-dehydrogenase: A176_005920.
2. UDP-glucuronate <=> UDP-D-galacturonate (R01385, EC 5.1.3.6). Catalysed by UDP-glucuronate 4-epimerase: A176_002926.

[Further reactions]
  D-glycero-beta-D-manno-Heptose 7-phosphate => D-glycero-beta-D-manno-Heptose 1,7-bisphosphate. ATP + D-glycero-beta-D-manno-Heptose 7-phosphate <=> ADP + D-glycero-beta-D-manno-Heptose 1,7-bisphosphate (R05646, EC 2.7.1.167). Catalysed by D-glycero-beta-D-manno-heptose-7-phosphate kinase: A176_002184.
  D-glycero-beta-D-manno-Heptose 1-phosphate => ADP-D-glycero-beta-D-manno-heptose. ATP + D-glycero-beta-D-manno-Heptose 1-phosphate <=> Diphosphate + ADP-D-glycero-beta-D-manno-heptose (R05644, EC 2.7.7.70). Catalysed by D-glycero-beta-D-manno-heptose 1-phosphate adenylyltransferase: A176_002185.
  CDP-4-dehydro-6-deoxy-D-glucose => CDP-4-dehydro-3,6-dideoxy-D-glucose. CDP-4-dehydro-3,6-dideoxy-D-glucose + NAD+ + H2O <=> CDP-4-dehydro-6-deoxy-D-glucose + NADH + H+ (R03391, EC 1.17.1.1). Catalysed by CDP-4-dehydro-6-deoxyglucose reductase, E3: A176_007637.
  CDP-4-dehydro-6-deoxy-D-glucose => CDP-4-dehydro-3,6-dideoxy-D-glucose. CDP-4-dehydro-3,6-dideoxy-D-glucose + NADP+ + H2O <=> CDP-4-dehydro-6-deoxy-D-glucose + NADPH + H+ (R03392, EC 1.17.1.1). Catalysed by CDP-4-dehydro-6-deoxyglucose reductase, E3: A176_007637.
  UDP-N-acetyl-alpha-D-glucosamine => UDP-N-acetyl-2-amino-2-deoxy-D-glucuronate. UDP-N-acetyl-alpha-D-glucosamine + 2 NAD+ + H2O <=> UDP-N-acetyl-2-amino-2-deoxy-D-glucuronate + 2 NADH + 2 H+ (R00421, EC 1.1.1.136). Catalysed by UDP-N-acetyl-D-glucosamine dehydrogenase: A176_004341.
  N-Acetylmuramate => N-Acetylmuramic acid alpha-1-phosphate. N-Acetylmuramate + ATP <=> N-Acetylmuramic acid alpha-1-phosphate + ADP (R11024, EC 2.7.1.221). Catalysed by N-acetylmuramate 1-kinase: A176_004956.
  UDP-N-acetyl-alpha-D-glucosamine <=> UDP-N-acetyl-D-mannosamine (R00420, EC 5.1.3.14). Catalysed by UDP-N-acetylglucosamine 2-epimerase (non-hydrolysing): A176_005866.
  UDP-glucose <=> UDP-alpha-D-galactose (R00291, EC 5.1.3.2). Catalysed by UDP-glucose 4-epimerase: A176_002879, A176_003407, A176_005044, A176_005386.
  D-Glucose 1-phosphate => ADP-glucose. ATP + D-Glucose 1-phosphate <=> Diphosphate + ADP-glucose (R00948, EC 2.7.7.27). Catalysed by glucose-1-phosphate adenylyltransferase: A176_005458.
  alpha-D-Glucose 6-phosphate <=> D-Fructose 6-phosphate (R13199, EC 5.3.1.9). Catalysed by glucose-6-phosphate isomerase: A176_007649.
  N-Acetyl-D-glucosamine => N-Acetyl-alpha-D-glucosamine 1-phosphate. N-Acetyl-D-glucosamine + ATP <=> N-Acetyl-alpha-D-glucosamine 1-phosphate + ADP (R08968, EC 2.7.1.162, 2.7.1.-). Catalysed by N-acetylmuramate 1-kinase: A176_004956.
  D-Fructose => D-Fructose 6-phosphate. ATP + D-Fructose <=> ADP + D-Fructose 6-phosphate (R00760, EC 2.7.1.4). Catalysed by fructokinase: A176_003924.

The pathway described above: Biosynthesis of nucleotide sugars - Pseudomyxococcus hansupus
KEGG pathway mym01250
Class: Pathway map

[Modules complete in this genome]
  CMP-KDO biosynthesis, ribulose-5P => CMP-KDO (M00063)
  UDP-Glc biosynthesis, Glc => UDP-Glc (M00549)
  dTDP-L-Rha biosynthesis, Glc-1P => dTDP-L-Rha (M00793)
  UDP-GlcNAc biosynthesis, prokaryotes, Fru-6P => UDP-GlcNAc (M00909)
  UDP-MurNAc biosynthesis, Fru-6P => UDP-MurNAc (M00995)
  UDP-GlcA/GalA biosynthesis, UDP-Glc => UDP-GlcA => UDP-GalA (M00999)
  GDP-D-Rha4N biosynthesis, Fru-6P => GDP-D-Rha4N (M01006)
  GDP-Man biosynthesis, Fru-6P => GDP-Man (M01000)
  GDP-D-Rha biosynthesis, GDP-Man => GDP-D-Rha (M01018)
